The Consensus Genome-Scale Metabolic Model of Yeast (hongzhonglu/digital_cell_course): Beta-alanine metabolism
Organism: Saccharomyces cerevisiae S288C
4 reactions and 3 genes.

reaction | equation | compartment | EC | gene rule | PMID
aldehyde dehydrogenase (3-aminopropanal, NAD) | 3-aminopropanal + H2O + NAD -> beta-alanine + 2 H+ + NADH | cytoplasm | 1.2.1.3 | HFD1 [YMR110C] or ALD3 [YMR169C] or ALD2 [YMR170C] | 12586697
beta-alanine:2-oxoglutarate aminotransferase | 2-oxoglutarate + beta-alanine <-> L-glutamate + 3-oxopropanoate | cytoplasm | 2.6.1.19, 2.6.1.55 | - | -
3-Oxopropanoate:NAD+ oxidoreductase (decarboxylating, CoA-acetylating) | CoA + NAD + 3-oxopropanoate -> acetyl-CoA + CO2 + NADH | cytoplasm | 1.2.1.-, 1.2.1.18, 1.2.1.27 | - | -
3-Oxopropanoate:NADP+ oxidoreductase (decarboxylating, CoA-acetylating) | CoA + NADP(+) + 3-oxopropanoate -> acetyl-CoA + CO2 + NADPH | cytoplasm | 1.2.1.-, 1.2.1.18 | - | -

Genes: HFD1, ALD3, ALD2